One subsystem of SRR9275455.asm1 (Gibbons-Lab/2021_microbiome_course_data), a genome-scale metabolic model of an organism or community that the file does not name: 45 reactions and 31 genes.
The model file names no subsystems; reactions are grouped by the subsystem or pathway that their identifiers have in BiGG, VMH, KEGG or MetaCyc, so a group may be only a fragment of its pathway.

1. L arabinitol transport via passive diffusion
   L Arabinitol [extracellular space] <-> L Arabinitol [cytosol]

2. 4 aminobutyrate reversible transport in via proton symport
   4-Aminobutanoate [extracellular space] + H+ [extracellular space] -> 4-Aminobutanoate [cytosol] + H+ [cytosol]
   Genes: k141_66_24

3. Acetaldehyde reversible transport
   Acetaldehyde [extracellular space] <-> Acetaldehyde [cytosol]
   Genes: none (spontaneous)

4. N-acetyl-D-mannosamine transport via PTS
   N-Acetyl-D-mannosamine [extracellular space] + Phosphoenolpyruvate [cytosol] -> N-Acetyl-D-mannosamine 6-phosphate [cytosol] + Pyruvate [cytosol]
   Genes: k141_17_70

5. N-acetylneuraminate proton symport
   N-Acetylneuraminate [extracellular space] + H+ [extracellular space] -> N-Acetylneuraminate [cytosol] + H+ [cytosol]
   Genes: k141_46_46

6. 2 oxoglutarate reversible transport via symport
   2-Oxoglutarate [extracellular space] + H+ [extracellular space] -> 2-Oxoglutarate [cytosol] + H+ [cytosol]
   Genes: k141_30_159 or k141_31_44

7. L alanine reversible transport via proton symport
   L-Alanine [extracellular space] + H+ [extracellular space] -> L-Alanine [cytosol] + H+ [cytosol]
   Genes: k141_46_16

8. Alanine-Sodium symporter
   L-Alanine [extracellular space] + Sodium [extracellular space] -> L-Alanine [cytosol] + Sodium [cytosol]
   Genes: k141_30_175 or k141_39_4 or k141_46_16

9. L arganine reversible transport via proton symport
   L-Arginine [extracellular space] + H+ [extracellular space] -> L-Arginine [cytosol] + H+ [cytosol]
   Genes: k141_39_4 or k141_66_24

10. ARGtiDF
   L-Arginine [extracellular space] <-> L-Arginine [cytosol]
   Genes: k141_30_175 or k141_39_4

11. CAATPS
   ATP [cytosol] + 2 Calcium [cytosol] + H2O [cytosol] -> ADP [cytosol] + 2 Calcium [extracellular space] + H+ [extracellular space] + Phosphate [cytosol]
   Genes: k141_39_122

12. CO2 transporter via diffusion
   CO2 [extracellular space] <-> CO2 [cytosol]
   Genes: none (spontaneous)

13. Deoxyribose transport via ABC system
   ATP [cytosol] + Deoxyribose [extracellular space] + H2O [cytosol] -> ADP [cytosol] + Deoxyribose [cytosol] + H+ [cytosol] + Phosphate [cytosol]
   Genes: k141_30_42 and k141_31_63 and k141_31_66

14. Ethanolamine transport via diffusion  extracellular
   Ethanolamine [extracellular space] <-> Ethanolamine [cytosol]

15. Iron  II  transport
   Fe2+ [extracellular space] -> Fe2+ [cytosol]
   Genes: k141_38_27 or k141_63_53

16. Transport of N-Formimidoyl-L-Glutamate
   N-Formimidoyl-L-glutamate [cytosol] <-> N-Formimidoyl-L-glutamate [extracellular space]

17. Glycoaldehydye reversible transport
   Glycolaldehyde [extracellular space] <-> Glycolaldehyde [cytosol]

18. D-glucose transport in via proton symport
   D-Glucose [extracellular space] + H+ [extracellular space] -> D-Glucose [cytosol] + H+ [cytosol]
   Genes: k141_4_7

19. Glyceraldehyde facilitated diffusion
   D-Glyceraldehyde [extracellular space] <-> D-Glyceraldehyde [cytosol]
   Genes: k141_17_69

20. Glycolate transport via diffusion
   Glycolate [extracellular space] <-> Glycolate [cytosol]

21. Glycerol transport via channel
   Glycerol [cytosol] <-> Glycerol [extracellular space]
   Genes: k141_17_69

22. Glycine reversible transport via proton symport
   Glycine [extracellular space] + H+ [extracellular space] -> Glycine [cytosol] + H+ [cytosol]
   Genes: k141_46_12 or k141_46_16

23. Guanine reversible transport via proton symport
   Guanine [extracellular space] + H+ [extracellular space] -> Guanine [cytosol] + H+ [cytosol]
   Genes: k141_30_192

24. H2O transport via diffusion
   H2O [extracellular space] <-> H2O [cytosol]
   Genes: k141_17_69 or k141_33_31 (can also be spontaneous)

25. Hypoxanthine reversible transport via proton symport
   H+ [extracellular space] + Hypoxanthine [extracellular space] -> H+ [cytosol] + Hypoxanthine [cytosol]
   Genes: k141_30_192

26. Potassium reversible transport  via proton symport
   H+ [extracellular space] + Potassium [extracellular space] -> H+ [cytosol] + Potassium [cytosol]
   Genes: k141_39_113 or k141_39_114 or (k141_39_113 and k141_39_114)

27. L lysine reversible transport via proton symport
   H+ [extracellular space] + L-Lysine [extracellular space] -> H+ [cytosol] + L-Lysine [cytosol]
   Genes: k141_66_24

28. LYStiDF
   L-Lysine [extracellular space] <-> L-Lysine [cytosol]
   Genes: k141_30_175 or k141_39_4 or k141_44_18 or k141_66_24

29. Maltotetraose transport via ABC system, EC 3.6.3
   ATP [cytosol] + H2O [cytosol] + Maltotetraose [extracellular space] -> ADP [cytosol] + H+ [cytosol] + Maltotetraose [cytosol] + Phosphate [cytosol]
   Genes: k141_30_96

30. Maltose transport in via proton symport
   H+ [extracellular space] + Maltose [extracellular space] -> H+ [cytosol] + Maltose [cytosol]
   Genes: k141_46_46

31. D mannose transport in via proton symport
   H+ [extracellular space] + D-Mannose [extracellular space] -> H+ [cytosol] + D-Mannose [cytosol]
   Genes: k141_30_104 or k141_31_141 or k141_46_46

32. Sodium proton antiporter  HNA is 11
   H+ [extracellular space] + Sodium [cytosol] -> H+ [cytosol] + Sodium [extracellular space]
   Genes: k141_2_2 or k141_36_19

33. Nicotinamide acid uptake
   Nicotinamide [extracellular space] <-> Nicotinamide [cytosol]

34. Ammonia reversible transport
   Ammonium [extracellular space] <-> Ammonium [cytosol]
   Genes: k141_17_94

35. Heme transport
   Protoheme [extracellular space] <-> Protoheme [cytosol]

36. Phosphate reversible transport via symport
   H+ [extracellular space] + Phosphate [extracellular space] -> H+ [cytosol] + Phosphate [cytosol]
   Genes: k141_47_31

37. L proline reversible transport via proton symport
   H+ [extracellular space] + L-Proline [extracellular space] -> H+ [cytosol] + L-Proline [cytosol]
   Genes: k141_10_32 or k141_31_44 or k141_46_12

38. Na+/Proline-L symporter
   Sodium [extracellular space] + L-Proline [extracellular space] -> Sodium [cytosol] + L-Proline [cytosol]
   Genes: k141_10_32

39. Spermidine transport in via proton antiport
   H+ [extracellular space] + Spermidine [cytosol] -> H+ [cytosol] + Spermidine [extracellular space]

40. Sucrose transport in via proton symport
   H+ [extracellular space] + Sucrose [extracellular space] -> H+ [cytosol] + Sucrose [cytosol]
   Genes: k141_46_46

41. Uracil transport via facilated diffusion
   Uracil [extracellular space] <-> Uracil [cytosol]
   Genes: k141_47_25

42. Urea transport via facilitate diffusion
   Urea [extracellular space] <-> Urea [cytosol]
   Genes: k141_17_69

43. Ornithine transport via diffusion
   Ornithine [extracellular space] <-> Ornithine [cytosol]
   Genes: k141_30_175 or k141_39_4

44. Putrescine/ornithine antiporter
   Ornithine [cytosol] + Putrescine [extracellular space] <-> Ornithine [extracellular space] + Putrescine [cytosol]
   Genes: k141_30_175

45. Orntithine reversible transport in via proton symport
   H+ [extracellular space] + Ornithine [extracellular space] -> H+ [cytosol] + Ornithine [cytosol]
   Genes: k141_66_24

Genes: k141_66_24, k141_17_70, k141_46_46, k141_30_159, k141_31_44, k141_46_16, k141_30_175, k141_39_4, k141_39_122, k141_30_42, k141_31_63, k141_31_66, k141_38_27, k141_63_53, k141_4_7, k141_17_69, k141_46_12, k141_30_192, k141_33_31, k141_39_113, k141_39_114, k141_44_18, k141_30_96, k141_30_104, k141_31_141, k141_2_2, k141_36_19, k141_17_94, k141_47_31, k141_10_32, k141_47_25

Subsystem: Transport, extracellular